One subsystem of 322159.8.PATRIC.KEGGprot.bhi (csbl/cdifficile_diet_interactions), a genome-scale metabolic model of an organism or community that the file does not name: 6 reactions and 4 genes.
The model file names no subsystems; reactions are grouped by the subsystem or pathway that their identifiers have in BiGG, VMH, KEGG or MetaCyc, so a group may be only a fragment of its pathway.
Gene identifiers with a prefix, such as ste:STER_1770, appear to be sequence matches in KEGG and can belong to other species.

reaction | equation | compartment | EC | gene rule | PMID
rxn40448_c | 2-carboxylate-4-methyl-5-beta-(ethyl adenosine 5-diphosphate) thiazole + H2O -> 2-(2-Carboxy-4-methylthiazol-5-yl)ethyl phosphate + AMP + 2 H+ | cytosol | - | - | -
Thiamine-Phosphate Diphosphorylase | 2 H+ + 4-Amino-2-methyl-5-diphosphomethylpyrimidine + 2-(2-Carboxy-4-methylthiazol-5-yl)ethyl phosphate -> CO2 + PPi + Thiamine phosphate | cytosol | 2.5.1.3 | - | -
Rxnqt-4191.D | Thiamine phosphate + H2O -> Phosphate + H+ + Thiamin | cytosol | 3.1.3.-, 3.1.3.100, 3.1.3.2 | ste:STER_1770 or actz:CWT12_04120 or psuu:Psuf_007680 | -
Thiamine Pyrophosphokinase | Thiamin + ATP <-> TPP + AMP + H+ | cytosol | 2.7.6.2 | ste:STER_1768 | -
Thiamin Diphosphate Phosphohydrolase | H2O + TPP <-> Phosphate + H+ + Thiamine phosphate | cytosol | 3.6.1.15 | ste:STER_1770 or actz:CWT12_04120 or psuu:Psuf_007680 | -
ATP:4-amino-2-methyl-5-phosphomethylpyrimidine phosphotransferase | 4-Amino-5-phosphomethyl-2-methylpyrimidine + ATP <-> 4-Amino-2-methyl-5-diphosphomethylpyrimidine + ADP | cytosol | 2.7.4.7 | - | -

Subsystem: Thiamine metabolism